Xylene degradation in Streptococcus sp. FDAARGOS_521
Subsystem of 2420309.3 (emmamglass/PATHGENN), a genome-scale metabolic model of Streptococcus sp. FDAARGOS_521. It holds 7 reactions and 4 genes.
The model file names no subsystems; reactions are grouped by the subsystem or pathway that their identifiers have in BiGG, VMH, KEGG or MetaCyc, so a group may be only a fragment of its pathway.
Identifiers like eth:CK496_10550 are KEGG genes, often of other species, which seem to stand in for this genome's matching genes.

1. 4-Methylcatechol:oxygen 2,3-oxidoreductase(decyclizing) (rxn03607_c), EC 1.13.11.2
   4-Methylcatechol + O2 → 2-Hydroxy-5-methyl-cis,cis-muconic semialdehyde + H+  (cytosol)
   Genes: eth:CK496_10550 or sag:SAG2080

2. 3-Methylcatechol:oxygen 2,3-oxidoreductase(decyclizing) (rxn02861_c), EC 1.13.11.2
   3-Methylcatechol + O2 → 2-Hydroxy-6-oxo-hept-2,4-dienoate + H+  (cytosol)
   Genes: eth:CK496_10550 or sag:SAG2080

3. 2-Hydroxy-5-Methyl-Cis,Cis-Muconate 2-Oxo-5-Methyl-Cis-Muconate Isomerase (rxn03690_c), EC 5.3.2.-
   2-Hydroxy-5-methyl-cis,cis-muconate ⇌ 2-Oxo-5-methyl-cis-muconate  (cytosol)
   Genes: sag:SAG1079

4. rxn03603 (rxn03603_c), EC 1.14.12.-
   Toluate + NADPH + O2 + H+ → 4-Methylcyclohexa-3,5-diene-1,2-cis-diol-1-carboxylic acid + NADP  (cytosol)
   Genes: sfd:USDA257_c54430

5. rxn03728 (rxn03728_c), EC 1.14.12.-
   o-Toluate + NADH + O2 + H+ → 1,2-Dihydroxy-6-methylcyclohexa-3,5-dienecarboxylate + NAD  (cytosol)
   Genes: sfd:USDA257_c54430

6. benzoate 1,2-dioxygenase (rxn03602_c), EC 1.14.12.-
   NADH + O2 + H+ + Toluate → 4-Methylcyclohexa-3,5-diene-1,2-cis-diol-1-carboxylic acid + NAD  (cytosol)
   Genes: sfd:USDA257_c54430

7. benzoate 1,2-dioxygenase (rxn03936_c), EC 1.14.12.-
   m-toluate + NADH + O2 + H+ → 1,2-Dihydroxy-3-methylcyclohexa-3,5-dienecarboxylate + NAD  (cytosol)
   Genes: sfd:USDA257_c54430